Caprolactam degradation in Thermobacillus composti (strain DSM 18247 / JCM 13945 / KWC4)
Subsystem of Path2Models BMID000000142404, a genome-scale metabolic model of Thermobacillus composti (strain DSM 18247 / JCM 13945 / KWC4). It holds 1 reaction and 1 gene.
The model assigns no subsystems; reactions are grouped by the KEGG pathway of their KEGG reaction, so a group may be only a fragment of its pathway. Arrows are two-way because the pipeline did not curate directions.

1. (S)-3-hydroxyacyl-CoA:NAD+ oxidoreductase, EC 1.1.1.157, 1.1.1.35
   H(+) + NADH(2-) + 3-oxoadipyl-CoA(5-) ⇌ 3-hydroxyadipyl-CoA + NAD(+)  (intracellular)
   Genes: Theco_1807
   KEGG R06941